# One carbon pool by folate - Lactobacillus johnsonii N6.2
KEGG pathway ljn00670
Organism: Lactobacillus johnsonii N6.2 (Prokaryotes > Bacteria > Bacilli > Lactobacillus)
Derived from the reference map by orthology, which does not show that the pathway is active here.
Class: Metabolism > Metabolism of cofactors and vitamins

C1-unit interconversion, prokaryotes (module M00140, complete in this genome)
1) Tetrahydrofolate <=> 5,10-Methylenetetrahydrofolate. 5,10-Methylenetetrahydrofolate + Glycine + H2O <=> Tetrahydrofolate + L-Serine (R00945, EC 2.1.2.1). Catalysed by glycine hydroxymethyltransferase: glyA (T285_01395).
2) 5,10-Methylenetetrahydrofolate <=> 5,10-Methenyltetrahydrofolate. 5,10-Methylenetetrahydrofolate + NADP+ <=> 5,10-Methenyltetrahydrofolate + NADPH (R01220, EC 1.5.1.5). Catalysed by methylenetetrahydrofolate dehydrogenase (NADP+) / methenyltetrahydrofolate cyclohydrolase: T285_04695, T285_03580.
3) 5,10-Methenyltetrahydrofolate <=> 10-Formyltetrahydrofolate. 5,10-Methenyltetrahydrofolate + H2O <=> 10-Formyltetrahydrofolate + H+ (R01655, EC 3.5.4.9). Catalysed by methylenetetrahydrofolate dehydrogenase (NADP+) / methenyltetrahydrofolate cyclohydrolase: T285_04695, T285_03580.
4) 10-Formyltetrahydrofolate <=> Tetrahydrofolate. Tetrahydrofolate + Formate + ATP <=> ADP + Orthophosphate + 10-Formyltetrahydrofolate (R00943, EC 6.3.4.3). Catalysed by formate--tetrahydrofolate ligase: T285_04850.

Further reactions
5,10-Methylenetetrahydrofolate <=> Dihydrofolate. dUMP + 5,10-Methylenetetrahydrofolate <=> Dihydrofolate + dTMP (R02101, EC 2.1.1.45). Catalysed by thymidylate synthase: T285_04005.
Dihydrofolate <=> Tetrahydrofolate. Tetrahydrofolate + NAD+ <=> Dihydrofolate + NADH + H+ (R00936, EC 1.5.1.3). Catalysed by dihydrofolate reductase: T285_04010.
Dihydrofolate <=> Tetrahydrofolate. Tetrahydrofolate + NADP+ <=> Dihydrofolate + NADPH + H+ (R00939, EC 1.5.1.3). Catalysed by dihydrofolate reductase: T285_04010.
Folinic acid => 5,10-Methenyltetrahydrofolate. ATP + Folinic acid + H+ <=> ADP + Orthophosphate + 5,10-Methenyltetrahydrofolate (R02301, EC 6.3.3.2). Catalysed by 5-formyltetrahydrofolate cyclo-ligase: T285_06840.
10-Formyltetrahydrofolate => Tetrahydrofolate. L-Methionyl-tRNA + 10-Formyltetrahydrofolate <=> Tetrahydrofolate + N-Formylmethionyl-tRNA (R03940, EC 2.1.2.9). Catalysed by methionyl-tRNA formyltransferase: T285_03640.
Folate => Tetrahydrofolate. Tetrahydrofolate + 2 NAD+ <=> Folate + 2 NADH + 2 H+ (R00937, EC 1.5.1.3). Catalysed by dihydrofolate reductase: T285_04010.
Folate => Tetrahydrofolate. Tetrahydrofolate + 2 NADP+ <=> Folate + 2 NADPH + 2 H+ (R00940, EC 1.5.1.3). Catalysed by dihydrofolate reductase: T285_04010.
Folate <=> Dihydrofolate. Dihydrofolate + NAD+ <=> Folate + NADH + H+ (R02235, EC 1.5.1.3). Catalysed by dihydrofolate reductase: T285_04010.
Folate <=> Dihydrofolate. Dihydrofolate + NADP+ <=> Folate + NADPH + H+ (R02236, EC 1.5.1.3). Catalysed by dihydrofolate reductase: T285_04010.

Compounds on the reference map, across all species
Tetrahydrofolate; 5,10-Methylenetetrahydrofolate; 10-Formyltetrahydrofolate; Dihydrofolate; 5-Methyltetrahydrofolate; 5,10-Methenyltetrahydrofolate; Folate; 5-Formiminotetrahydrofolate; Folinic acid

Modules complete in this genome
C1-unit interconversion, prokaryotes (M00140)

Related pathways
Folate biosynthesis
